Gut microbiome atlas model msp_0689: Ascorbate and aldarate metabolism
Organism: Clostridiales bacterium UBA1701 / Clostridia bacterium CIM:MAG 26 (metagenomic species pangenome msp_0689)
4 reactions.
The model file names no subsystems; reactions are grouped by the subsystem or pathway that their identifiers have in BiGG, VMH, KEGG or MetaCyc, so a group may be only a fragment of its pathway.

- 5-Dehydro-4-deoxy-D-glucarate <=> Pyruvate + Tartronate semialdehyde in the cytosol. 5-Dehydro-4-deoxy-D-glucarate tartronate-semialdehyde-lyase (EC 4.1.2.20), no gene assigned.
- Pyruvate + Tartronate semialdehyde <=> 2-Dehydro-3-deoxy-D-glucarate in the cytosol. rxn02346 (EC 4.1.2.20), no gene assigned.
- 2 H2O + NAD + Glucurone => NADH + 3 H+ + D-Glucarate in the cytosol. D-Glucuronolactone:NAD+ oxidoreductase (EC 1.2.1.3), no gene assigned.
- H2O + L-Galactose 1-phosphate => Phosphate + H+ + L-Galactose in the cytosol. rxn07489 (EC 3.1.3.-), no gene assigned.